Glycine and Serine Metabolism in an organism or community that the file does not name
Subsystem of Automatically generated model for Zebrafish-Full-wt - Zebrafish-Full-wt (SimonLammmm/ad-pd-retinoid), a genome-scale metabolic model of an organism or community that the file does not name. It holds 5 reactions.
The model file names no subsystems; reactions are grouped by the subsystem or pathway that their identifiers have in BiGG, VMH, KEGG or MetaCyc, so a group may be only a fragment of its pathway.

reaction | equation | compartment | EC | gene rule | PMID
SARCOX: sarcosine:oxygen oxidoreductase (demethylating) [cytosol] | H2O + O2 + Sarcosine → Hydrogen peroxide + Glycine + Formaldehyde | cytoplasm | 1.5.3.1 | - | -
GHMT2r: 5,10-Methylenetetrahydrofolate:glycine hydroxymethyltransferase [cytosol] | H2O + Glycine + 5,10-Methylenetetrahydrofolate ⇌ L-Serine + 5,6,7,8-Tetrahydrofolate | cytoplasm | 2.1.2.1 | - | -
PGCD: 3-Phospho-D-glycerate:NAD+ 2-oxidoreductase [cytosol] | Nicotinamide adenine dinucleotide + 3-Phospho-D-glycerate → Nicotinamide adenine dinucleotide - reduced + proton + 3-Phosphohydroxypyruvate | cytoplasm | 1.1.1.95 | - | -
PSERT: 3-Phosphoserine:2-oxoglutarate aminotransferase [cytosol] | L-Glutamate + 3-Phosphohydroxypyruvate → 2-Oxoglutarate + O-Phospho-L-serine | cytoplasm | 2.6.1.52 | - | -
PSP_L: O-phospho-L-serine phosphohydrolase [cytosol] | H2O + O-Phospho-L-serine → Phosphate + L-Serine | cytoplasm | 3.1.3.3 | - | -